One subsystem of iMM904 (cselig/COBRApy_tools), a genome-scale metabolic model of Saccharomyces cerevisiae S288C: 17 reactions and 9 genes.

1. 3 4 hydroxyphenyl lactate formation, EC 1.1.1.222, 1.1.1.237
   3 4 Hydroxyphenyl pyruvate + H + Nicotinamide adenine dinucleotide reduced -> 3 4 Hydroxyphenyl lactate + Nicotinamide adenine dinucleotide  (mitochondria)

2. 4 hydroxycinnamate formation, EC 4.2.1.-
   3 4 Hydroxyphenyl lactate -> trans 4 Hydroxycinnamate + H2O  (mitochondria)

3. p coumaroyl CoA formation, EC 6.2.1.12
   trans 4 Hydroxycinnamate + ATP + Coenzyme A -> AMP + p coumaroyl CoA + Diphosphate  (mitochondria)

4. 4 hydroxybenzoyl CoA formation
   Coenzyme A + p coumaroyl CoA + H2O + Nicotinamide adenine dinucleotide -> 4 hydroxybenoyl CoA + Acetyl CoA + H + Nicotinamide adenine dinucleotide reduced  (mitochondria)

5. 4 hydroxybenzoate formation, EC 3.1.2.23
   4 hydroxybenoyl CoA + H2O -> 4 Hydroxybenzoate + Coenzyme A + H  (mitochondria)

6. Hydroxybenzoate octaprenyltransferase mitochondrial, EC 2.5.1.39
   4 Hydroxybenzoate + all trans Hexaprenyl diphosphate -> 3 Hexaprenyl 4 hydroxybenzoate + Diphosphate  (mitochondria)
   Genes: COQ2

7. S adenosyl L methionine3 hexaprenyl 4 5 dihydroxylate O methyltransferase mitochondrial, EC 2.1.1.114
   3 Hexaprenyl 4 5 dihydroxybenzoate + S Adenosyl L methionine -> 3 Hexaprenyl 4 hydroxy 5 methoxybenzoate + S Adenosyl L homocysteine + H  (mitochondria)
   Genes: COQ3 and COQ4 and COQ5 and COQ6 and CAT5 and COQ8 and COQ9

8. 3 Hexaprenyl 4 hydroxy 5 methoxybenzoate decarboxylase mitochondrial, EC 4.1.1
   3 Hexaprenyl 4 hydroxy 5 methoxybenzoate -> 2 Hexaprenyl 6 methoxyphenol + CO2  (mitochondria)

9. 2 Hexaprenyl 6 methoxyphenol monooxygenase mitochondrial
   2 Hexaprenyl 6 methoxyphenol + O2 -> 2 Hexaprenyl 6 methoxy 1 4 benzoquinone + H2O  (mitochondria)
   Genes: COQ3 and COQ4 and COQ5 and COQ6 and CAT5 and COQ8 and COQ9

10. 2 hexaprenyl 6 methoxy 1 4 benzoquinone methyltransferase mitochondrial
   2 Hexaprenyl 6 methoxy 1 4 benzoquinone + S Adenosyl L methionine -> 2 hexaprenyl 3 methyl 6 methoxy 1 4 benzoquinone + S Adenosyl L homocysteine + H  (mitochondria)
   Genes: COQ3 and COQ4 and COQ5 and COQ6 and CAT5 and COQ8 and COQ9

11. 2 hexaprenyl 3 methyl 6 methoxy 1 4 benzoquinone monooxygenase mitochondrial
   2 hexaprenyl 3 methyl 6 methoxy 1 4 benzoquinone + 0.5 O2 -> 2 hexaprenyl 3 methyl 5 hydroxy 6 methoxy 1 4 benzoquinone  (mitochondria)
   Genes: COQ3 and COQ4 and COQ5 and COQ6 and CAT5 and COQ8 and COQ9

12. 2 hexaprenyl 3 methyl 5 hydroxy 6 methoxy 1 4 benzoquinone methyltransferase mitochondrial
   2 hexaprenyl 3 methyl 5 hydroxy 6 methoxy 1 4 benzoquinone + S Adenosyl L methionine -> S Adenosyl L homocysteine + H + Ubiquinone 6  (mitochondria)
   Genes: COQ3 and COQ4 and COQ5 and COQ6 and CAT5 and COQ8 and COQ9

13. 3 Hexaprenyl 4 5 dihydroxybenzoate hydroxylase mitochondrial
   3 Hexaprenyl 4 hydroxybenzoate + 0.5 O2 -> 3 Hexaprenyl 4 5 dihydroxybenzoate  (cytosol)

14. Chorismate pyruvate lyase, EC 4.1.3.40
   chorismate -> 4 Hydroxybenzoate + Pyruvate  (cytosol)

15. geranylgeranyltranstransferase, EC 2.5.1.81
   Geranylgeranyl diphosphate + Isopentenyl diphosphate -> all trans Pentaprenyl diphosphate + Diphosphate  (cytosol)

16. trans pentaprenyltranstransferase mitochondrial, EC 2.5.1.33
   Isopentenyl diphosphate + all trans Pentaprenyl diphosphate -> all trans Hexaprenyl diphosphate + Diphosphate  (mitochondria)
   Genes: COQ1

17. Quinolinate Synthase Eukaryotic
   2 Amino 3 carboxymuconate semialdehyde -> H + H2O + Quinolinate  (cytosol)

Subsystem: Quinone Biosynthesis